AGORA2 Enterococcus faecium C68: Glycine, serine, alanine, and threonine metabolism
Organism: Enterococcus faecium C68
10 reactions and 18 genes.

reaction | equation | compartment | EC | gene rule | PMID
aspartate-semialdehyde dehydrogenase | L-Aspartate 4-semialdehyde + Nicotinamide adenine dinucleotide phosphate + hydrogenphosphate <-> 4-Phospho-L-aspartate + proton + Nicotinamide adenine dinucleotide phosphate - reduced | cytosol | 1.2.1.11 | 565664.3.2800_2.peg | -
aspartate kinase | L-aspartate + ATP <-> 4-Phospho-L-aspartate + ADP | cytosol | 2.7.2.4 | 565664.3.2799.peg | -
choline dehydrogenase | Choline + Nicotinamide adenine dinucleotide -> betaine aldehyde + proton + Nicotinamide adenine dinucleotide - reduced | cytosol | 1.1.1.-, 1.1.1.1 | E6A31_RS02965 [WP_002287048.1] or E6A31_RS07060 [WP_002296645.1] or E6A31_RS07065 [WP_002321677.1] or EFXG_RS12310 or E6A31_RS13330 [WP_002288131.1] or WP_002317076.1 or EFXG_RS02155 | -
L-Serine hydro-lyase (adding homocysteine) | Hydrogen sulfide + L-serine -> L-cysteine + Water | cytosol | - | EFXG_RS03085 | -
glycine cleavage complex | S-Aminomethyldihydrolipoylprotein + 5,6,7,8-Tetrahydrofolate -> Dihydrolipolprotein + 5,10-Methylenetetrahydrofolate + Ammonium | cytosol | 2.1.2.10 | (unknown gene and EFXG_RS03550) or (EFXG_RS07780 or WP_002288010.1) | -
glycine-cleavage complex | Dihydrolipolprotein + Nicotinamide adenine dinucleotide -> proton + Lipoylprotein + Nicotinamide adenine dinucleotide - reduced | cytosol | 1.8.1.4 | E6A31_RS02345 [WP_002286745.1] or (unknown gene and EFXG_RS03550) or unknown genes and EFXG_RS03550) | -
Glycine Hydroxymethyltransferase, Reversible | L-serine + 5,6,7,8-Tetrahydrofolate <-> Glycine + Water + 5,10-Methylenetetrahydrofolate | cytosol | 2.1.2.1 | 565664.3.2118.peg | -
glycine C-acetyltransferase | Acetyl-CoA + Glycine <-> L-2-amino-3-oxobutanoic acid + Coenzyme A | cytosol | 2.3.1.29 | 565664.3.1044_4.peg | -
3-Phospho-D-glycerateNAD+ 2-oxidoreductase | 3-Phospho-D-glycerate + Nicotinamide adenine dinucleotide <-> 3-phosphonatooxypyruvate(3-) + proton + Nicotinamide adenine dinucleotide - reduced | cytosol | 1.1.1.95 | 565664.3.2156.peg | -
L-threonine dehydrogenase | Nicotinamide adenine dinucleotide + L-threonine -> L-2-amino-3-oxobutanoic acid + proton + Nicotinamide adenine dinucleotide - reduced | cytosol | 1.1.1.103 | 565664.3.1045.peg | -